One subsystem of BiGGr 562_46737, a genome-scale metabolic model of Escherichia coli (genome 562.46737): 5 reactions and 9 genes.
The model file names no subsystems; reactions are grouped by the subsystem or pathway that their identifiers have in BiGG, VMH, KEGG or MetaCyc, so a group may be only a fragment of its pathway.

1. riboflavin synthase
   5-amino-6-(D-ribitylamino)uracil + (2S)-2-hydroxy-3-oxobutyl phosphate(2-) → 6,7-dimethyl-8-(1-D-ribityl)lumazine + 2 H2O + phosphate  (cytosol)
   Genes: BNDDDPBB_04224

2. pyridoxal kinase
   ATP(4-) + pyridoxal → ADP(3-) + hydron + pyridoxal 5'-phosphate(2-)  (cytosol)
   Genes: BNDDDPBB_01417 or BNDDDPBB_02375

3. superoxide dismutase
   2 hydron + 2 superoxide → hydrogen peroxide + dioxygen  (cytosol)
   Genes: BNDDDPBB_05175 or BNDDDPBB_02355 or (BNDDDPBB_02490 and BNDDDPBB_03567)

4. hydroxyethylthiazole kinase
   5-(2-hydroxyethyl)-4-methylthiazole + ATP(4-) → 4-methyl-5-(2-phosphonatooxyethyl)thiazole(2-) + ADP(3-) + hydron  (cytosol)
   Genes: BNDDDPBB_01811

5. phosphopantothenate-cysteine ligase
   (R)-4'-phosphonatopantothenate(3-) + CTP(4-) + L-cysteine zwitterion → N-[(R)-4-phosphonatopantothenoyl]-L-cysteinate(3-) + cytidine 5'-monophosphate(2-) + hydron + diphosphate(3-)  (cytosol)
   Genes: BNDDDPBB_00161

Genes: BNDDDPBB_04224, BNDDDPBB_01417, BNDDDPBB_02375, BNDDDPBB_01811, BNDDDPBB_00161, BNDDDPBB_05175, BNDDDPBB_02355, BNDDDPBB_02490, BNDDDPBB_03567

Subsystem: Cofactor and Prosthetic Group Metabolism